One subsystem of sf301 (PaulineGHG/aucomana), a genome-scale metabolic model of an organism or community that the file does not name: 10 reactions and 19 genes.

reaction | equation | compartment | EC | gene rule | PMID
enolase | 2-phospho-D-glycerate ⇌ H2O + phosphoenolpyruvate | cytosol | - | (SF1591) or (SF2794) or (SF4039) | -
phosphoenolpyruvate carboxylase | phosphoenolpyruvate + hydrogencarbonate → phosphate + oxaloacetate | cytosol | - | SF4033 | -
pyruvate kinase I | H+ + phosphoenolpyruvate + ADP → ATP + pyruvate | cytosol | - | (SF1864) or (SF1705) | -
phosphoenolpyruvate synthase | H2O + ATP + pyruvate ⇌ 2 H+ + phosphate + phosphoenolpyruvate + AMP | cytosol | - | SF1528 | -
pyruvate oxidoreductase | 2 an oxidized ferredoxin [iron-sulfur] cluster + pyruvate + CoA ⇌ acetyl-CoA + CO2 + H+ + 2 a reduced ferredoxin [iron-sulfur] cluster | cytosol | - | SF0994 | -
putative 2,3-bisphosphoglycerate-independent phosphoglycerate mutase | 2-phospho-D-glycerate ⇌ 3-phospho-D-glycerate | cytosol | - | (SF3651) or (SF4427) or (SF0549) | -
fructose-bisphosphate aldolase, class II | β-D-fructose 1,6-bisphosphate ⇌ glycerone phosphate + D-glyceraldehyde 3-phosphate | cytosol | - | (SF2910) or (SF2159) or (SF1450) | -
triosephosphate isomerase | D-glyceraldehyde 3-phosphate ⇌ glycerone phosphate | cytosol | - | SF3997 | -
glucosephosphate isomerase | D-glucopyranose 6-phosphate ⇌ β-D-fructofuranose 6-phosphate | cytosol | - | SF4180 | -
Carbonic acid hydro-lyase | hydrogencarbonate + H+ ⇌ CO2 + H2O | cytosol | - | (SF0032) or (SF0123) or (SF1209) | -

Subsystem: gluconeogenesis II (Methanobacterium thermoautotrophicum)